Valine, leucine and isoleucine degradation in an organism or community that the file does not name
Subsystem of BiGG (Jingyi-Cai/OptME), a genome-scale metabolic model of an organism or community that the file does not name. It holds 34 reactions.
The model file names no subsystems; reactions are grouped by the subsystem or pathway that their identifiers have in BiGG, VMH, KEGG or MetaCyc, so a group may be only a fragment of its pathway.

1. 2-oxoisovalerate dehydrogenase (acylating; 4-methyl-2-oxopentaoate) (OIVD1r), EC 1.2.1, 1.2.1.25
   4-Methyl-2-oxopentanoate + CoA + NAD+ => CO2 + Isovaleryl-CoA + NADH  (cytosol)

2. 2-oxoisovalerate dehydrogenase (acylating; 3-methyl-2-oxobutanoate) (OIVD2), EC 1.2.1.25
   3-Methyl-2-oxobutanoate + CoA + NAD+ => CO2 + Isobutyryl-CoA + NADH  (cytosol)

3. R02661 (FADE233)
   FAD + Isobutyryl-CoA => 2-Methylprop-2-enoyl-CoA + FADH2  (cytosol)

4. 3-hydroxyacyl-CoA dehydratase (3-hydroxyisobutyryl-CoA) (mitochondria) (ECOAH12), EC 4.2.1.17
   2-Methylprop-2-enoyl-CoA + H2O => (S)-3-Hydroxyisobutyryl-CoA  (cytosol)

5. Hydroxymethylglutaryl-coa lyase (HMGL_1), EC 4.1.3.4
   Hydroxymethylglutaryl CoA => Acetoacetate + Acetyl-CoA + H+  (mitochondrion)

6. Methylcrotonoyl-coa carboxylase (MCTC), EC 6.4.1.4
   3-Methylbut-2-enoyl-CoA + ATP + Bicarbonate => 3-Methylglutaconyl-CoA + ADP + Phosphate  (mitochondrion)

7. 2-oxoisovalerate dehydrogenase (acylating; 3-methyl-2-oxopentanoate) (OIVD3), EC 1.2.1, 1.2.1.25
   (S)-3-Methyl-2-oxopentanoate + CoA + NAD+ => 2-Methylbutanoyl-CoA + CO2 + NADH  (cytosol)

8. 2-oxoisovalerate dehydrogenase (acylating; 3-methyl-2-oxopentanoate) (ACOADH1), EC 1.3.99.3
   2-Methylbutanoyl-CoA + FAD => Trans-2-Methylbut-2-enoyl-CoA + FADH2  (cytosol)

9. 2 Methylprop 2 enoyl CoA  2 Methylbut 2 enoyl CoA (ECOAH9ir), EC 4.2.1.17
   Trans-2-Methylbut-2-enoyl-CoA + H2O => (S)-3-Hydroxy-2-methylbutyryl-CoA  (cytosol)

10. 3 hydroxyacyl CoA dehydrogenase  2 Methylacetoacetyl CoA (HACD9), EC 1.1.1.178, 1.1.1.35
   (S)-3-Hydroxy-2-methylbutyryl-CoA + NAD+ <=> 2-Methyl-3-acetoacetyl-CoA + H+ + NADH  (cytosol)

11. 2-Methylacetyl-CoA thiolase (MACCOAT), EC 2.3.1.16, 2.3.1.9
   2-Methyl-3-acetoacetyl-CoA + CoA => Acetyl-CoA + Propanoyl-CoA  (cytosol)

12. Hydroxymethylglutaryl-coa synthase (MHGS), EC 2.3.3.10
   Acetoacetyl-CoA + Acetyl-CoA + H2O => CoA + Hydroxymethylglutaryl CoA  (cytosol)

13. Methylglutaconyl-CoA hydratase (MGCH), EC 4.2.1.18
   3-Methylglutaconyl-CoA + H2O <=> Hydroxymethylglutaryl CoA  (cytosol)

14. Enoyl-coa hydratase, 3-Hydroxyisovaleryl-CoA forming (ECH_3hivcoa), EC 4.2.1.17
   3-Methylbut-2-enoyl-CoA + H2O <=> 3-Hydroxyisovaleryl-CoA  (mitochondrion)

15. 3-hydroxyisobutyryl-coa hydrolase, mitochondrial (HIBH), EC 3.1.2.4
   (S)-3-Hydroxyisobutyryl-CoA + H2O => (S)-3-Hydroxyisobutyrate + CoA + H+  (mitochondrion)

16. 3-Hydroxy-2-methylpropanoate:NAD+ oxidoreductase (HMNO), EC 1.1.1.31, 1.1.1.35
   (S)-3-Hydroxyisobutyrate + NAD+ <=> H+ + (S)-Methylmalonate semialdehyde + NADH  (mitochondrion)

17. Aldehyde dehydrogenase (NAD+) (ALDH), EC 1.2.1.3
   H2O + (S)-Methylmalonate semialdehyde + NAD+ => 2 H+ + Methylmalonate + NADH  (mitochondrion)

18. Methylmalonate-semialdehyde dehydrogenase (acylating) (MMSDH), EC 1.2.1.27
   CoA + (S)-Methylmalonate semialdehyde + NAD+ => CO2 + NADH + Propanoyl-CoA  (mitochondrion)

19. HACDH
   H+ + (S)-Methylmalonate semialdehyde + NADH <=> S-3-hydroxyisobutyrate + NAD+  (cytosol)

20. OOAP
   L-Alanine + (S)-Methylmalonate semialdehyde <=> L-3-Aminoisobutanoate + Pyruvate  (cytosol)

21. HVE
   3-Hydroxyisovaleryl-CoA <=> 3-Methylbut-2-enoyl-CoA + H2O  (cytosol)

22. Methylcrotonoyl-CoA carboxylase (MCCC), EC 6.4.1.4
   3-Methylbut-2-enoyl-CoA + ATP + Bicarbonate => 3-Methylglutaconyl-CoA + ADP + H+ + Phosphate  (cytosol)

23. MCTC_1
   3-Methylbut-2-enoyl-CoA + ATP + Bicarbonate => 3-Methylglutaconyl-CoA + ADP + Phosphate  (cytosol)

24. 3-methyl-2-oxobutanoate dehydrogenase (2-methylpropanoyl-transferring). (ODHmi)
   4-Methyl-2-oxopentanoate + H+ + Lipoamide => S 3 Methylbutanoyl dihydrolipoamide + CO2  (mitochondrion)

25. S-(3-Methylbutanoyl)-dihydrolipoamide (3MBTm)
   S 3 Methylbutanoyl dihydrolipoamide + CoA => Dihydrolipoamide + Isovaleryl-CoA  (mitochondrion)

26. Dihydrolipoyllysine-residue (2-methylpropanoyl)transferase, 2-Methylbutanoyl-CoA forming (DHRT_2mbcoa), EC 2.3.1.168
   S-(2-Methylbutanoyl)-dihydrolipoamide + CoA <=> 2-Methylbutanoyl-CoA + Dihydrolipoamide  (mitochondrion)

27. 3-hydroxyisobutyryl-CoA hydrolase (HIBHrm)
   H2O + S 3 Hydroxyisobutyryl CoA C25H38N7O18P3S => 3-Hydroxy-2-methylpropanoate + CoA + 2 H+  (mitochondrion)

28. 3-methyl-2-oxobutanoate dehydrogenase (MOD), EC 1.2.4.4
   3-Methyl-2-oxobutanoate + H+ + Thiamine diphosphate => 2-Methyl-1-hydroxypropyl-ThPP + CO2  (mitochondrion)

29. 3-methyl-2-oxobutanoate dehydrogenase, 2-Methyl-1-hydroxypropyl-ThPP transforming (MOD_2mhop)
   2-Methyl-1-hydroxypropyl-ThPP + Lipoamide => S-(2-Methylpropanoyl)-dihydrolipoamide + Thiamine diphosphate  (mitochondrion)

30. 3-methyl-2-oxobutanoate dehydrogenase, 3-Methyl-2-oxopentanoate transforming (MOD_3mop), EC 1.2.4.4
   (S)-3-Methyl-2-oxopentanoate + H+ + Thiamine diphosphate => 2-Methyl-1-hydroxybutyl-ThPP + CO2  (mitochondrion)

31. 3-methyl-2-oxobutanoate dehydrogenase, 2-Methyl-1-hydroxybutyl-ThPP transforming (MOD_2mbdhl)
   2-Methyl-1-hydroxybutyl-ThPP + Lipoamide => S-(2-Methylbutanoyl)-dihydrolipoamide + Thiamine diphosphate  (mitochondrion)

32. 3-methyl-2-oxobutanoate dehydrogenase, 4-Methyl-2-oxopentanoate transforming (MOD_4mop), EC 1.2.4.4
   4-Methyl-2-oxopentanoate + H+ + Thiamine diphosphate => 3-Methyl-1-hydroxybutyl-ThPP + CO2  (mitochondrion)

33. 3-methyl-2-oxobutanoate dehydrogenase, 3-Methyl-1-hydroxybutyl-ThPP transforming (MOD_3mhtpp), EC 1.2.4.4
   3-Methyl-1-hydroxybutyl-ThPP + Lipoamide => S-(3-Methylbutanoyl)-dihydrolipoamide + Thiamine diphosphate  (mitochondrion)

34. Dihydrolipoyllysine-residue (2-methylpropanoyl)transferase, Isovaleryl-CoA forming (DHRT_ivcoa), EC 2.3.1.168
   S-(3-Methylbutanoyl)-dihydrolipoamide + CoA => Dihydrolipoamide + Isovaleryl-CoA  (mitochondrion)